Nucleotide interconversion in Escherichia coli 199900 1
Subsystem of AGORA2 Escherichia coli 199900 1, a genome-scale metabolic model of Escherichia coli 199900 1, version 2.01. It holds 86 reactions and 74 genes.

reaction | equation | compartment | EC | gene rule | PMID
2,3-Cyclic UMP 3-nucleotidohydrolase | 2,3-cyclic UMP(1-) + H2O => 3-UMP(2-) + H+ | cytosol | 3.1.4.16 | EC1999001_RS01160 | -
2,3-Cyclic CMP 3-nucleotidohydrolase | 2,3-Cyclic CMP + H2O => 3-cmp + H+ | cytosol | 3.1.4.16 | EC1999001_RS01160 | -
2,3-Cyclic AMP 3-nucleotidohydrolase | 2,3-Cyclic AMP + H2O => 3-AMP(2-) + H+ | cytosol | 3.1.4.16 | EC1999001_RS01160 | -
2,3-Cyclic GMP 3-nucleotidohydrolase | 2,3-Cyclic GMP + H2O => 3-GMP + H+ | cytosol | 3.1.4.16 | EC1999001_RS01160 | -
Adenylate Kinase | AMP + ATP <=> 2 ADP | cytosol | 2.7.4.3 | 1116130.3.893_17.peg | -
adenylate kinase (Inorganic triphosphate) | AMP + triphosphate(5-) <=> ADP + Diphosphate | cytosol | 2.7.4.3 | WP_001220233.1 or EC1999001_RS19255 | -
Adentylate Kinase (GTP) | AMP + GTP <=> ADP + GDP | cytosol | 2.7.4.10, 2.7.4.4 | 1116130.3.893_17.peg | -
Adenylate Cyclase | ATP => 3,5-cyclic AMP(1-) + Diphosphate | cytosol | 4.6.1.1 | (EC1999001_RS07065 or EC1999001_RS03215 or WP_001739731.1) or (EC1999001_RS03215 or WP_001739731.1 or EC1999001_RS07065) | -
3, 5-Cyclic-Nucleotide Phosphodiesterase | 3,5-cyclic AMP(1-) + H2O => AMP + H+ | cytosol | 3.1.4.17, 3.1.4.53 | EC1999001_RS07160 | -
ADPribose Diphosphatase | ADPribose + H2O => AMP + 2 H+ + alpha-D-Ribose 5-phosphate | cytosol | 3.6.1.13 | EC1999001_RS07150 | -
AMP nucleosidase | AMP + H2O => Adenine + alpha-D-Ribose 5-phosphate | cytosol | 3.2.2.4 | WP_001739450.1 or EC1999001_RS11810 | -
adenine deaminase | Adenine + H2O + H+ => Hypoxanthine + Ammonium | cytosol | 3.5.4.2 | WP_001065695.1 or EC1999001_RS03890 | -
hypoxanthine dehydrogenase | H2O + Hypoxanthine + NAD+ => H+ + NADH + Xanthine | cytosol | 1.17.1.4 | EC1999001_RS20105 or EC1999001_RS08100 or EC1999001_RS08095 or EC1999001_RS08090 | -
Purine-Nucleoside Phosphorylase (Xanthosine) | phosphate + xanthosine <=> alpha-D-Ribose 1-phosphate + Xanthine | cytosol | 2.4.2.-, 2.4.2.1 | EC1999001_RS00130 or EC1999001_RS10600 or (WP_001363348.1 or WP_000224877.1) | -
Purine-Nucleoside Phosphorylase (Adenosine) | Adenosine + phosphate <=> Adenine + alpha-D-Ribose 1-phosphate | cytosol | 2.4.2.1 | EC1999001_RS00130 or EC1999001_RS10600 or (WP_000224877.1 or WP_001363348.1) | -
Ap4A hydrolase | P(1),P(4)-bis(5-adenosyl) tetraphosphate(4-) + H2O => 2 ADP + 2 H+ | cytosol | 3.6.1.41 | EC1999001_RS21900 | -
3, 5-Bisphosphate Nucleotidase | H2O + adenosine 3,5-bismonophosphate(4-) => AMP + phosphate | cytosol | 3.1.3.7, 3.1.3.97 | EC1999001_RS01155 or WP_001241872.1 | -
3,5-Cyclic-nucleotide 5-nucleotidohydrolase | 3,5-Cyclic nucleotide + H2O <=> Nucleoside 5-phosphate | cytosol | - | EC1999001_RS07160 | -
ATPcytidine 5-Phosphotransferase | ATP + Cytidine => ADP + CMP + H+ | cytosol | 2.7.1.213, 2.7.1.48 | EC1999001_RS11435 or WP_001295424.1 or (EC1999001_RS08420 or WP_000808376.1) | -
cytidine kinase (GTP) | Cytidine + GTP => CMP + GDP + H+ | cytosol | 2.7.1.213, 2.7.1.48 | EC1999001_RS11435 or WP_001295424.1 or (EC1999001_RS08420 or WP_000808376.1) | -
Cytidylate Kinase (CMP) | ATP + CMP <=> ADP + CDP | cytosol | 2.7.4.14, 2.7.4.25 | EC1999001_RS16885 or WP_000125016.1 | -
adenylate kinase (CTP) | AMP + CTP <=> ADP + CDP | cytosol | - | 1116130.3.893_17.peg | -
Nucleoside-Diphosphate Kinase (ATP:CDP) | ATP + CDP <=> ADP + CTP | cytosol | 2.7.4.6 | EC1999001_RS10065 or WP_000963837.1 | -
dCTP deaminase | CTP + H2O + H+ => Ammonium + UTP | cytosol | 3.5.4.13 | WP_001234767.1 or EC1999001_RS11440 | -
CTP Synthase (NH3) | ATP + Ammonium + UTP => ADP + CTP + 2 H+ + phosphate | cytosol | 6.3.4.2 | EC1999001_RS08530 or (EC1999001_RS06455 or WP_000207683.1) | -
ribonucleoside-triphosphate reductase (CTP) | CTP + Reduced thioredoxin => dCTP + H2O + Oxidized thioredoxin | cytosol | 1.17.4.2 | EC1999001_RS01045 | -
adenylate kinase (dCTP) | AMP + dCTP <=> ADP + dCDP | cytosol | - | 1116130.3.893_17.peg | -
Cytidylate Kinase (dCMP) | ATP + dCMP <=> ADP + dCDP | cytosol | 2.7.4.13, 2.7.4.14, 2.7.4.25 | WP_000125016.1 or EC1999001_RS16885 | -
Nucleoside-Diphosphate Kinase (ATP:dCDP) | ATP + dCDP <=> ADP + dCTP | cytosol | 2.7.4.6 | EC1999001_RS10065 or WP_000963837.1 | -
dCTP deaminase | dCTP + H2O + H+ => dUTP + Ammonium | cytosol | 3.5.4.13 | WP_001234767.1 or EC1999001_RS11440 | -
adenylate kinase (dUTP) | AMP + dUTP <=> ADP + dUDP | cytosol | - | 1116130.3.893_17.peg | -
Nucleoside-Diphosphate Kinase (ATP:dUDP) | ATP + dUDP <=> ADP + dUTP | cytosol | 2.7.4.6 | EC1999001_RS10065 or WP_000963837.1 | -
ATP:dUMP Phosphotransferase | ATP + dUMP <=> ADP + dUDP | cytosol | 3.2.1.18 | WP_001295237.1 or EC1999001_RS01805 or EC1999001_RS04170 | -
UTPcytidine 5-phosphotransferase | Cytidine + UTP => CMP + H+ + UDP | cytosol | 2.7.1.48 | EC1999001_RS11435 or WP_001295424.1 or (WP_000808376.1 or EC1999001_RS08420) | -
Nucleoside-Diphosphate Kinase (ATP:UDP) | ATP + UDP <=> ADP + UTP | cytosol | 2.7.4.6 | 1116130.3.2847_16.peg | -
ribonucleoside-triphosphate reductase (UTP) | Reduced thioredoxin + UTP => dUTP + H2O + Oxidized thioredoxin | cytosol | 1.17.4.2 | EC1999001_RS01045 | -
Uridine triphosphate:AMP phosphotransferase | AMP + UTP <=> ADP + UDP | cytosol | 2.7.4.10 | 1116130.3.893_17.peg | -
Ribonucleoside-Diphosphate Reductase (CDP) | CDP + Reduced thioredoxin => dCDP + H2O + Oxidized thioredoxin | cytosol | 1.17.4.1 | (EC1999001_RS20270 or EC1999001_RS10645) or (EC1999001_RS09130 and EC1999001_RS09120 and EC1999001_RS09125) or EC1999001_RS10650 | -
Deoxyguanylate Kinase (dGMP:ATP) | ATP + dGMP <=> ADP + dGDP | cytosol | 2.7.4.12, 2.7.4.13, 2.7.4.8 | (WP_001295237.1 or EC1999001_RS01805 or EC1999001_RS04170) or (EC1999001_RS04170 or WP_001295237.1 or EC1999001_RS01805) | -
adenylate kinase (dGTP) | AMP + dGTP <=> ADP + dGDP | cytosol | - | 1116130.3.893_17.peg | -
Nucleoside-Diphosphate Kinase (ATP:dGDP) | ATP + dGDP <=> ADP + dGTP | cytosol | 2.7.4.6 | EC1999001_RS10065 or WP_000963837.1 | -
Deoxyuridine Kinase (ATP:Deoxyuridine) | ATP + Deoxyuridine => ADP + dUMP + H+ | cytosol | 2.7.1.145, 2.7.1.21 | (WP_001362028.1 or EC1999001_RS15295) or WP_001173673.1 | -
Thymidylate Synthase | dUMP + 5,10-Methylenetetrahydrofolate => 7,8-Dihydrofolate + dTMP | cytosol | 2.1.1.45 | 1116130.3.3226_20.peg | -
DTMP Kinase | ATP + dTMP => ADP + dTDP | cytosol | 2.7.4.12, 2.7.4.13, 2.7.4.9 | WP_001257000.1 or EC1999001_RS15850 | -
adenylate kinase (dTTP) | AMP + dTTP <=> ADP + dTDP | cytosol | - | 1116130.3.893_17.peg | -
Nucleoside-Diphosphate Kinase (ATP:dTDP) | ATP + dTDP <=> ADP + dTTP | cytosol | 2.7.4.6 | EC1999001_RS10065 or WP_000963837.1 | -
Deoxyuridine Phosphorylase | Deoxyuridine + phosphate <=> 2-Deoxy-D-ribose 1-phosphate + uracil | cytosol | 2.4.2.1, 2.4.2.2, 2.4.2.3, 2.4.2.4 | EC1999001_RS00130 or (WP_001363348.1 or WP_000224877.1) | -
guanosine-5-triphosphate,3-diphosphate diphosphatase | Guanosine 3-diphosphate 5-triphosphate + H2O => H+ + phosphate + Guanosine 3,5-bis(diphosphate) | cytosol | 3.6.1.40 | WP_001299253.1 or EC1999001_RS03355 | -
guanosine-3,5-bis(diphosphate) 3-diphosphatase | H2O + Guanosine 3,5-bis(diphosphate) => GDP + Diphosphate | cytosol | 3.1.7.2 | EC1999001_RS04160 or EC1999001_RS08515 | -
Inosine hydrolase | H2O + Inosine => Hypoxanthine + D-ribose | cytosol | 3.2.2.8 | EC1999001_RS22000 or EC1999001_RS11000 | -
Nucleoside-Diphosphate Kinase (ATP:GDP) | ATP + GDP <=> ADP + GTP | cytosol | 2.7.4.6 | EC1999001_RS10065 or WP_000963837.1 | -
Nucleoside-Diphosphate Kinase (ATP:DIDP) | ATP + dIDP <=> ADP + dITP(4-) | cytosol | 2.7.4.6 | WP_000963837.1 | -
ATP:nucleoside-phosphate phosphotransferase | ATP + Nucleoside phosphate <=> ADP + Nucleoside diphosphate | cytosol | - | EC1999001_RS04170 or WP_001295237.1 or EC1999001_RS01805 | -
5-Nucleotidase (dAMP) | dAMP(2-) + H2O => 2-deoxyadenosine + phosphate | cytosol | 3.1.3.5, 3.1.3.89 | EC1999001_RS19225 | -
Deoxyadenosine Deaminase | 2-deoxyadenosine + H2O + H+ => Deoxyinosine + Ammonium | cytosol | 3.5.4.4 | EC1999001_RS13550 or WP_000567478.1 | -
5-Nucleotidase (AMP) | AMP + H2O => Adenosine + phosphate | cytosol | 3.1.3.5 | EC1999001_RS19225 | -
Adenosine Kinase | Adenosine + ATP => ADP + AMP + H+ | cytosol | 2.7.1.20, 2.7.1.74 | EC1999001_RS21655 or WP_001269520.1 | -
5-Nucleotidase (dGMP) | dGMP + H2O => Deoxyguanosine + phosphate | cytosol | 3.1.3.5, 3.1.3.89 | EC1999001_RS19225 | -
3, 5-Cyclic-Nucleotide Phosphodiesterase | 3,5-cyclic GMP(1-) + H2O => GMP + H+ | cytosol | 3.1.4.17, 3.1.4.35 | EC1999001_RS07160 | -
Guanylate Kinase (GMP:ATP) | ATP + GMP <=> ADP + GDP | cytosol | 2.7.4.8 | (WP_001295237.1 or EC1999001_RS01805 or EC1999001_RS04170) or (EC1999001_RS04170 or EC1999001_RS01805 or WP_001295237.1) | -
guanylate kinase (GMPdATP) | dATP + GMP <=> dADP + GDP | cytosol | 2.7.4.8 | WP_001295237.1 or EC1999001_RS01805 or EC1999001_RS04170 | -
adenylate kinase (dATP) | AMP + dATP <=> ADP + dADP | cytosol | - | 1116130.3.893_17.peg | -
Nucleoside-Diphosphate Kinase (ATP:dADP) | ATP + dADP <=> ADP + dATP | cytosol | 2.7.4.6 | EC1999001_RS10065 or WP_000963837.1 | -
ATP:AMP Phosphotransferase Ec:2.7.4.11 | ATP + dAMP(2-) <=> ADP + dADP | cytosol | 2.7.4.11 | EC1999001_RS19255 or WP_001220233.1 | -
GMP Reductase | GMP + 2 H+ + NADPH => IMP + NADP+ + Ammonium | cytosol | 1.7.1.7 | 1116130.3.372.peg | -
Adenylosuccinate Synthase | L-aspartate + GTP + IMP => N6-(1,2-Dicarboxyethyl)-AMP + GDP + 2 H+ + phosphate | cytosol | 6.3.4.4 | 1116130.3.4722.peg | -
IMP Dehydrogenase | H2O + IMP + NAD+ => H+ + NADH + Xanthosine 5-phosphate | cytosol | 1.1.1.205 | 1116130.3.2835_19.peg | -
GMP Synthase | ATP + L-glutamine + H2O + Xanthosine 5-phosphate => AMP + L-glutamate + GMP + 2 H+ + Diphosphate | cytosol | 6.3.5.2 | 1116130.3.2836_17.peg | -
5-Nucleotidase (GMP) | GMP + H2O => Guanosine + phosphate | cytosol | 3.1.3.5 | EC1999001_RS19225 | -
Guanosine ribohydrolase | Guanosine + H2O => Guanine + D-ribose | cytosol | 3.2.2.1 | EC1999001_RS11000 or EC1999001_RS22000 | -
guanosine kinase | ATP + Guanosine => ADP + GMP + H+ | cytosol | 2.7.1.73 | EC1999001_RS19240 | -
Guanosine Aminohydrolase | Guanosine + H2O + H+ <=> Ammonium + xanthosine | cytosol | 3.5.4.15 | EC1999001_RS11665 | -
Xanthosine hydrolase | H2O + xanthosine => D-ribose + Xanthine | cytosol | 3.2.2.8 | EC1999001_RS22000 or EC1999001_RS11000 | -
5-Nucleotidase (XMP) | H2O + Xanthosine 5-phosphate => phosphate + xanthosine | cytosol | 3.1.3.5 | EC1999001_RS19225 | -
Ribonucleoside-Diphosphate Reductase (ADP) | ADP + Reduced thioredoxin => dADP + H2O + Oxidized thioredoxin | cytosol | 1.17.4.1 | (EC1999001_RS10645 or EC1999001_RS20270) or (EC1999001_RS09120 and EC1999001_RS09130 and EC1999001_RS09125) or EC1999001_RS10650 | -
Ribonucleoside-Diphosphate Reductase (GDP) | GDP + Reduced thioredoxin => dGDP + H2O + Oxidized thioredoxin | cytosol | 1.17.4.1 | (EC1999001_RS10645 or EC1999001_RS20270) or (EC1999001_RS09120 and EC1999001_RS09130 and EC1999001_RS09125) or EC1999001_RS10650 | -
Ribonucleoside-Diphosphate Reductase (UDP) | Reduced thioredoxin + UDP => dUDP + H2O + Oxidized thioredoxin | cytosol | 1.17.4.1 | (EC1999001_RS10645 or EC1999001_RS20270) or (EC1999001_RS09125 and EC1999001_RS09120 and EC1999001_RS09130) or EC1999001_RS10650 | -
ribonucleoside-triphosphate reductase (ATP) | ATP + Reduced thioredoxin => dATP + H2O + Oxidized thioredoxin | cytosol | 1.17.4.2 | EC1999001_RS01045 | -
ribonucleoside-triphosphate reductase (GTP) | GTP + Reduced thioredoxin => dGTP + H2O + Oxidized thioredoxin | cytosol | 1.17.4.2 | EC1999001_RS01045 | -
Sulfate Adenylyltransferase | ATP + H+ + sulfate => 5-adenylyl sulfate(2-) + Diphosphate | cytosol | 2.7.7.4 | 1116130.3.3135_9.peg or 1116130.3.3136_10.peg | -
Adenylyl-Sulfate Kinase | 5-adenylyl sulfate(2-) + ATP => ADP + H+ + Phosphoadenosine phosphosulfate | cytosol | 2.7.1.25 | 1116130.3.3134.peg | -
3, 5-Bisphosphate Nucleotidase (Paps) | H2O + Phosphoadenosine phosphosulfate => 5-adenylyl sulfate(2-) + phosphate | cytosol | 3.1.3.7 | WP_001241872.1 | -
Thymidine Kinase (ATP:Thymidine) | ATP + Thymidine => ADP + dTMP + H+ | cytosol | 2.7.1.145, 2.7.1.21 | (WP_001362028.1 or EC1999001_RS15295) or WP_001173673.1 | -
UMP Kinase | ATP + UMP <=> ADP + UDP | cytosol | 2.7.4.14, 2.7.4.22, 2.7.4.4 | (EC1999001_RS19255 or WP_001220233.1) or (WP_001295237.1 or EC1999001_RS01805 or EC1999001_RS04170) | -
ITPcytidine 5-phosphotransferase | Cytidine + ITP(3-) => CMP + H+ + IDP(3-) | cytosol | 2.7.4.14 | (EC1999001_RS16885 or WP_000125016.1) or (WP_000808376.1 or EC1999001_RS08420) | -
Nucleoside-Diphosphate Kinase (ATP:IDP) | ATP + IDP(3-) <=> ADP + ITP(3-) | cytosol | 2.7.4.6 | EC1999001_RS10065 or WP_000963837.1 | -